Tryptophan metabolism in Methanohalobium evestigatum (strain DSM 3721 / OCM 161 / Z-7303)
Subsystem of Path2Models BMID000000140336, a genome-scale metabolic model of Methanohalobium evestigatum (strain DSM 3721 / OCM 161 / Z-7303). It holds 5 reactions and 3 genes.
The model assigns no subsystems; reactions are grouped by the KEGG pathway of their KEGG reaction, so a group may be only a fragment of its pathway. Arrows are two-way because the pipeline did not curate directions.

1. Acetyl-CoA:acetyl-CoA C-acetyltransferase, EC 2.3.1.16, 2.3.1.9
   CoA + acetoacetyl-CoA(4-) ⇌ 2 acetyl-CoA(4-)  (intracellular)
   Genes: METEV_RS11265 [Metev_2248]

2. N-Formylanthranilate amidohydrolase, EC 3.5.1.9
   H2O + N-formylanthranilate ⇌ H(+) + anthranilate + formate  (intracellular)
   Genes: METEV_RS08300 [Metev_1665]

3. N-Formyl-L-kynurenine amidohydrolase, EC 3.5.1.9
   H(+) + L-kynurenine zwitterion + formate ⇌ N-formyl-L-kynurenine zwitterion + H2O  (intracellular)
   Genes: METEV_RS08300 [Metev_1665]

4. Aryl-formylamine amidohydrolase, EC 3.5.1.9
   H2O + 5-hydroxy-N-formylkynurenine ⇌ H(+) + 5-hydroxy-L-kynurenine + formate  (intracellular)
   Genes: METEV_RS08300 [Metev_1665]

5. 3-Indoleacetonitrile aminohydrolase, EC 3.5.5.1
   H(+) + indole-3-acetonitrile + 2 H2O ⇌ H(+) + NH4(+) + indole-3-acetate  (intracellular)
   Genes: MetaCyc_GHG3_1988_MONOMER